A KEGG organism pathway
Organism: Stenotrophomonas maltophilia JV3 (Prokaryotes > Bacteria > other Gammaproteobacteria > Stenotrophomonas)
The steps and any description are KEGG's general ones. This genome's genes are matched to them by orthology.

Reaction sequence 1
(1) D-Glucose 1-phosphate => dTDP-glucose. dTTP + D-Glucose 1-phosphate <=> Diphosphate + dTDP-glucose (R02328, EC 2.7.7.24). Catalysed by glucose-1-phosphate thymidylyltransferase: BurJV3_0525.
(2) dTDP-glucose => dTDP-4-oxo-6-deoxy-D-glucose. dTDP-glucose <=> dTDP-4-oxo-6-deoxy-D-glucose + H2O (R06513, EC 4.2.1.46). Catalysed by dTDP-glucose 4,6-dehydratase: BurJV3_0524.
(3) dTDP-4-oxo-6-deoxy-D-glucose <=> dTDP-4-dehydro-beta-L-rhamnose (R06514, EC 5.1.3.13). Catalysed by dTDP-4-dehydrorhamnose 3,5-epimerase: BurJV3_0526.
(4) dTDP-4-dehydro-beta-L-rhamnose => dTDP-L-rhamnose. dTDP-L-rhamnose + NADP+ <=> dTDP-4-dehydro-beta-L-rhamnose + NADPH + H+ (R02777, EC 1.1.1.133). Catalysed by dTDP-4-dehydrorhamnose reductase: BurJV3_0527.

Further reactions
* D-Glucose 1-phosphate <=> D-Glucose 6-phosphate (R08639, EC 5.4.2.2). Catalysed by phosphomannomutase / phosphoglucomutase: BurJV3_0314, BurJV3_0529.
* 1D-myo-Inositol 3-phosphate => myo-Inositol. 1D-myo-Inositol 3-phosphate + H2O <=> myo-Inositol + Orthophosphate (R01187, EC 3.1.3.25). Catalysed by myo-inositol-1(or 4)-monophosphatase: BurJV3_2763.
* D-Glucose => D-Glucose 6-phosphate. ATP + D-Glucose <=> ADP + D-Glucose 6-phosphate (R00299, EC 2.7.1.2). Catalysed by glucokinase: BurJV3_1578, BurJV3_1824, BurJV3_3468.

Compounds on the reference map, across all species
D-Glucose; D-Glucose 6-phosphate; D-Glucose 1-phosphate; myo-Inositol; Streptomycin; dTDP-4-dehydro-beta-L-rhamnose; 2,4,6/3,5-Pentahydroxycyclohexanone; dTDP-glucose; Streptidine 6-phosphate; Streptomycin 6-phosphate; 1-Amino-1-deoxy-scyllo-inositol; Dihydrostreptomycin 6-phosphate; 1-Amino-1-deoxy-scyllo-inositol 4-phosphate; 1-Guanidino-1-deoxy-scyllo-inositol 4-phosphate; 1D-1-Guanidino-3-amino-1,3-dideoxy-scyllo-inositol; dTDP-L-rhamnose; dTDP-L-dihydrostreptose; 1D-myo-Inositol 3-phosphate; 1-Guanidino-1-deoxy-scyllo-inositol; 1D-1-Guanidino-1-deoxy-3-dehydro-scyllo-inositol; O-(1->4)-alpha-L-Dihydrostreptosyl-streptidine 6-phosphate; NDP-N-methyl-L-glucosamine; N1-Amidinostreptamine 6-phosphate; dTDP-4-oxo-6-deoxy-D-glucose

The pathway described above: Streptomycin biosynthesis - Stenotrophomonas maltophilia JV3
KEGG pathway buj00521
Class: Metabolism > Biosynthesis of other secondary metabolites

Streptomycin is an aminocyclitol-aminoglycoside antibiotic produced by Streptomyces griseus. Streptomycin consists of aminocyclitol (streptidine), 6-deoxyhexose (streptose), and N-methyl-L-glucosamine moieties, which are formed by independent biosynthetic pathways. All of the moieties are derived from D-glucose. The streptidine moiety is synthesized via myo-inositol, which is then oxidized at C-1 and transaminated to give scyllo-inosamine. After phosphorylation, the compound is transamidinated by arginine. The same procedure is repeated at the C-3 position. The streptose moiety is made from D-glucose via a dTDP-glucose pathway. The exact biosynthetic route for the N-methyl-L-glucosamine moiety is unknown, though the biosynthetic gene cluster have been proposed.

Modules complete in this genome
* dTDP-L-Rha biosynthesis, Glc-1P => dTDP-L-Rha (M00793)

Related pathways
* Polyketide sugar unit biosynthesis
